A KEGG organism pathway
Organism: Lactobacillus delbrueckii subsp. bulgaricus ATCC 11842 (Prokaryotes > Bacteria > Bacilli > Lactobacillus)
Derived from the reference map by orthology, which does not show that the pathway is active here.

[Genes]
  nth (Ldb1006): Endonuclease III [K10773; EC 3.2.2.-, 4.2.99.18]
  ung (Ldb0642): Uracil-DNA glycosylase [K03648; EC 3.2.2.27]
  mpg (Ldb0170): 3-methyladenine DNA glycosylase [K03652; EC 3.2.2.21]
  fpg (Ldb1511): DNA-formamidopyrimidine glycosylase [K10563; EC 3.2.2.23, 4.2.99.18]
  exoA (Ldb0092): Exodeoxyribonuclease III [K01142; EC 3.1.11.2]
  polA (Ldb1512): DNA polymerase I [K02335; EC 2.7.7.7]
  recJ (Ldb1309): RecJ, single-stranded DNA specific exonuclease [K07462; EC 3.1.-.-]
  ligA (Ldb0466): NAD-dependent DNA ligase [K01972; EC 6.5.1.2]

This pathway is Base excision repair - Lactobacillus delbrueckii subsp. bulgaricus ATCC 11842.
KEGG pathway ldb03410
Class: Genetic Information Processing > Replication and repair
